Path2Models BMID000000141094: Glycerophospholipid metabolism
Organism: Burkholderia cepacia (strain J2315 / LMG 16656)
28 reactions and 53 genes.
The model assigns no subsystems; reactions are grouped by the KEGG pathway of their KEGG reaction, so a group may be only a fragment of its pathway. Arrows are two-way because the pipeline did not curate directions.

1. CDP-diacylglycerol:L-serine 3-phosphatidyltransferase (MNXR58187_i), EC 2.7.8.8
   H(+) + CMP + 3-sn-phosphatidyl-L-serine <=> a CDP-diacylglycerol + L-serine  (intracellular)
   Genes: BCAL2355 or MetaCyc_GJI4_2409_MONOMER

2. CTP:phosphatidate cytidyltransferase (MNXR5890_i), EC 2.7.7.41
   H(+) + diphosphate(3-) + a CDP-diacylglycerol <=> H(+) + a 1,2-diacylglycerol-3-phosphate + CTP(3-)  (intracellular)
   Genes: BCAL1383 or BCAL2086

3. acyl-CoA:1-acyl-sn-glycerol-3-phosphate 2-O-acyltransferase (MNXR7806_i), EC 2.3.1.51
   a 1,2-diacylglycerol-3-phosphate + CoA <=> 1-acyl-sn-glycerol 3-phosphate + acyl-CoA  (intracellular)
   Genes: BCAL0901 or BCAL3137 or MetaCyc_GJI4_3217_MONOMER

4. acyl-CoA:sn-glycerol-3-phosphate 1-O-acyltransferase (MNXR6027_i), EC 2.3.1.15
   CoA + 1-acyl-sn-glycerol 3-phosphate <=> acyl-CoA + sn-glycerol 3-phosphate(2-)  (intracellular)
   Genes: BCAL0991 or BCAL2770 or BCAL2879 or MetaCyc_GJI4_1021_MONOMER or MetaCyc_GJI4_2825_MONOMER or MetaCyc_GJI4_2937_MONOMER

5. Phosphatidylglycerol cholinephosphohydrolase (MNXR59313_i), EC 3.1.4.3
   H2O + sn-glycerol 3-phosphate(2-) <=> H(+) + 1,2-diacyl-sn-glycerol + sn-glycerol 3-phosphate(2-)  (intracellular)
   Genes: BCAL0443 or BCAL1046 or BCAM0408 or BCAM1474 or BCAM2429 or BCAM2720

6. ATP:1,2-diacylglycerol 3-phosphotransferase (MNXR1417_i), EC 2.7.1.107
   H(+) + a 1,2-diacylglycerol-3-phosphate + ADP <=> ATP + 1,2-diacyl-sn-glycerol  (intracellular)
   Genes: BCAL2366

7. Phosphatidylcholine cholinephosphohydrolase (MNXR26277_i), EC 3.1.4.3
   H(+) + choline phosphate + 1,2-diacyl-sn-glycerol <=> a 1,2-diacyl-sn-glycero-3-phosphocholine + H2O  (intracellular)
   Genes: BCAL0443 or BCAL1046 or BCAM0408 or BCAM1474 or BCAM2429 or BCAM2720 or MetaCyc_GJI4_4027_MONOMER or MetaCyc_GJI4_6362_MONOMER or MetaCyc_GJI4_6063_MONOMER or MetaCyc_GJI4_471_MONOMER or MetaCyc_GJI4_1076_MONOMER

8. S-Adenosyl-L-methionine:phosphatidyl-N-dimethylethanolamine N-methyltransferase (MNXR35594_i), EC 2.1.1.16, 2.1.1.71
   H(+) + a 1,2-diacyl-sn-glycero-3-phosphocholine + S-adenosyl-L-homocysteine <=> S-adenosyl-L-methionine + phosphatidyl-N,N-dimethylethanolamine  (intracellular)
   Genes: MetaCyc_GJI4_4007_MONOMER

9. S-Adenosyl-L-methionine:phosphatidyl-N-methylethanolamine N-methyltransferase (MNXR48573_i), EC 2.1.1.16, 2.1.1.71
   H(+) + S-adenosyl-L-homocysteine + phosphatidyl-N,N-dimethylethanolamine <=> S-adenosyl-L-methionine + phosphatidyl-N-methylethanolamine  (intracellular)
   Genes: MetaCyc_GJI4_4007_MONOMER

10. S-Adenosyl-L-methionine:phosphatidylethanolamine N-methyltransferase (MNXR56801_i), EC 2.1.1.17
   H(+) + S-adenosyl-L-homocysteine + phosphatidyl-N-methylethanolamine <=> S-adenosyl-L-methionine + sn-glycero-3-phosphoethanolamine zwitterion  (intracellular)
   Genes: MetaCyc_GJI4_4007_MONOMER

11. sn-Glycero-3-phosphoethanolamine glycerophosphohydrolase (MNXR2803_i), EC 3.1.4.2, 3.1.4.46
   H2O + sn-glycero-3-phosphoethanolamine zwitterion <=> H(+) + ethanolamine + sn-glycerol 3-phosphate(2-)  (intracellular)
   Genes: BCAL0286 or BCAM1396

12. ethanolamine ammonia-lyase (acetaldehyde-forming) (MNXR1921_i), EC 4.3.1.7
   NH4(+) + acetaldehyde <=> ethanolamine  (intracellular)
   Genes: BCAL0059 or BCAL0060 or MetaCyc_GJI4_60_MONOMER or MetaCyc_GJI4_61_MONOMER

13. L-1-phosphatidylethanolamine:L-serine phosphatidyltransferase (MNXR57369_i), EC 2.7.8.29
   ethanolamine + 3-sn-phosphatidyl-L-serine <=> sn-glycero-3-phosphoethanolamine zwitterion + L-serine  (intracellular)
   Genes: BCAL2356

14. Phosphatidylethanolamine ethanolaminephosphohydrolase (MNXR56065_i), EC 3.1.4.3
   H2O + sn-glycero-3-phosphoethanolamine zwitterion <=> phosphoethanolamine + 1,2-diacyl-sn-glycerol  (intracellular)
   Genes: BCAL0443 or BCAL1046 or BCAM0408 or BCAM1474 or BCAM2429 or BCAM2720

15. 1,2-diacyl-sn-glycerol 3-phosphate phosphohydrolase (MNXR4097_i), EC 3.1.3.4, 3.1.3.81
   1,2-diacyl-sn-glycerol + phosphate <=> a 1,2-diacylglycerol-3-phosphate + H2O  (intracellular)
   Genes: BCAL2366

16. CTP:1,2-diacyl-sn-glycerol 3-phosphotransferase (MNXR61271_i), EC 2.7.1.174
   H(+) + a 1,2-diacylglycerol-3-phosphate + CDP <=> 1,2-diacyl-sn-glycerol + CTP(3-)  (intracellular)
   Genes: BCAL2366

17. Phosphatidylcholine phosphatidohydrolase (MNXR25497_i), EC 3.1.4.4
   H(+) + a 1,2-diacylglycerol-3-phosphate + choline <=> a 1,2-diacyl-sn-glycero-3-phosphocholine + H2O  (intracellular)
   Genes: MetaCyc_GJI4_3769_MONOMER or MetaCyc_GJI4_4541_MONOMER or MetaCyc_GJI4_6107_MONOMER or MetaCyc_GJI4_907_MONOMER

18. Phosphatidylcholine 1-acylhydrolase (MNXR56256_i), EC 3.1.1.32
   H(+) + 2-acylglycerophosphocholine + fatty acid anion <=> H(+) + a 1,2-diacyl-sn-glycero-3-phosphocholine + H2O  (intracellular)

19. Phosphatidylcholine 2-acylhydrolase (MNXR59236_i), EC 3.1.1.4
   H(+) + fatty acid anion + 1-acylglycerophosphocholine <=> H(+) + a 1,2-diacyl-sn-glycero-3-phosphocholine + H2O  (intracellular)

20. Phsophatidyl-L-serine carboxy-lyase (MNXR56304_i), EC 4.1.1.65
   H(+) + 3-sn-phosphatidyl-L-serine <=> CO(2) + sn-glycero-3-phosphoethanolamine zwitterion  (intracellular)
   Genes: BCAL2356 or MetaCyc_GJI4_2410_MONOMER

21. sn-Glycerol-3-phosphate:NAD+ 2-oxidoreductase (MNXR2438_i), EC 1.1.1.261, 1.1.1.8, 1.1.1.94
   H(+) + NADH(2-) + glycerone phosphate <=> sn-glycerol 3-phosphate(2-) + NAD(+)  (intracellular)
   Genes: BCAL0743 or MetaCyc_GJI4_4729_MONOMER

22. sn-Glycerol-3-phosphate:NADP+ 2-oxidoreductase (MNXR2439_i), EC 1.1.1.261, 1.1.1.94
   H(+) + NADPH + glycerone phosphate <=> NADP(+) + sn-glycerol 3-phosphate(2-)  (intracellular)
   Genes: BCAL0743 or MetaCyc_GJI4_4729_MONOMER or MetaCyc_GJI4_770_MONOMER

23. sn-Glycerol-3-phosphate:(acceptor) 2-oxidoreductase (MNXR55514_i), EC 1.1.5.3, 1.1.99.5
   H(+) + sn-glycerol 3-phosphate(2-) + FAD <=> H(+) + FADH2 + glycerone phosphate  (intracellular)
   Genes: BCAL0926 or BCAM1105

24. Phosphatidylglycerophosphate phosphohydrolase (MNXR56093_i), EC 3.1.3.27
   H2O + 3-(3-sn-phosphatidyl)-sn-glycerol 1-phosphate <=> sn-glycerol 3-phosphate(2-) + phosphate  (intracellular)
   Genes: BCAL3397 or MetaCyc_GJI4_3477_MONOMER

25. sn-Glycero-3-phosphocholine glycerophosphohydrolase (MNXR2802_i), EC 3.1.4.2, 3.1.4.46
   H2O + L-alpha-glycerophosphocholine <=> H(+) + sn-glycerol 3-phosphate(2-) + choline  (intracellular)
   Genes: BCAL0286 or BCAM1396

26. CDP-diacylglycerol:sn-glycerol-3-phosphate 3-phosphatidyltransferase (MNXR1099_i), EC 2.7.8.5
   H(+) + CMP + 3-(3-sn-phosphatidyl)-sn-glycerol 1-phosphate <=> a CDP-diacylglycerol + sn-glycerol 3-phosphate(2-)  (intracellular)
   Genes: BCAL1019 or BCAL1385 or BCAL2853 or MetaCyc_GJI4_1046_MONOMER or MetaCyc_GJI4_2912_MONOMER

27. CDP-diacylglycerol:phosphatidylglycerol 3-phosphatidyltransferase (MNXR59314_i), EC 2.7.8.-, 2.7.8.5
   H(+) + CMP + a cardiolipin <=> a CDP-diacylglycerol + sn-glycerol 3-phosphate(2-)  (intracellular)
   Genes: BCAL0882 or BCAL2105 or MetaCyc_GJI4_2143_MONOMER

28. R07390 (MNXR56282_i), EC 2.7.8.-
   alditol + a cardiolipin <=> 2 sn-glycerol 3-phosphate(2-)  (intracellular)
   Genes: BCAL0882 or BCAL2105 or MetaCyc_GJI4_2143_MONOMER

Genes: BCAL2355, MetaCyc_GJI4_2409_MONOMER, BCAL0901, BCAL3137, MetaCyc_GJI4_3217_MONOMER, BCAL0991, BCAL2770, BCAL2879, MetaCyc_GJI4_1021_MONOMER, MetaCyc_GJI4_2825_MONOMER, MetaCyc_GJI4_2937_MONOMER, BCAL2366, BCAL0443, BCAL1046, BCAM0408, BCAM1474, BCAM2429, BCAM2720, MetaCyc_GJI4_4027_MONOMER, MetaCyc_GJI4_6362_MONOMER, MetaCyc_GJI4_6063_MONOMER, MetaCyc_GJI4_471_MONOMER, MetaCyc_GJI4_1076_MONOMER, BCAL0286, BCAM1396, BCAL0743, MetaCyc_GJI4_4729_MONOMER, MetaCyc_GJI4_770_MONOMER, BCAL0926, BCAM1105, BCAL0059, BCAL0060, MetaCyc_GJI4_60_MONOMER, MetaCyc_GJI4_61_MONOMER, BCAL3397, MetaCyc_GJI4_3477_MONOMER, BCAL1383, BCAL2086, BCAL2356, MetaCyc_GJI4_2410_MONOMER, BCAL1019, BCAL1385, BCAL2853, MetaCyc_GJI4_1046_MONOMER, MetaCyc_GJI4_2912_MONOMER, BCAL0882, BCAL2105, MetaCyc_GJI4_2143_MONOMER, MetaCyc_GJI4_4007_MONOMER, MetaCyc_GJI4_3769_MONOMER, MetaCyc_GJI4_4541_MONOMER, MetaCyc_GJI4_6107_MONOMER, MetaCyc_GJI4_907_MONOMER